Path2Models BMID000000140644: Aminoacyl-tRNA biosynthesis
Organism: Alcanivorax borkumensis (strain SK2 / ATCC 700651 / DSM 11573)
26 reactions and 53 genes.
The model assigns no subsystems; reactions are grouped by the KEGG pathway of their KEGG reaction, so a group may be only a fragment of its pathway. Arrows are two-way because the pipeline did not curate directions.

reaction | equation | compartment | EC | gene rule | PMID
MNXR55425_i: 10-Formyltetrahydrofolate:L-methionyl-tRNA N-formyltransferase | (6S)-5,6,7,8-tetrahydrofolate + N-formylmethionyl-tRNA(fMet) <=> 10-formyltetrahydrofolate(2-) + Met-tRNA(Met) | intracellular | 2.1.2.9 | ABO_0130 | -
MNXR48613_i: L-Methionine:tRNAMet ligase (AMP-forming) | H(+) + diphosphate(3-) + AMP + Met-tRNA(Met) <=> ATP + L-methionine zwitterion + tRNA(Met) | intracellular | 6.1.1.10 | ABO_1599 or MetaCyc_GHRI_1639_MONOMER | -
MNXR55176_i: L-Cysteine:tRNA(Cys) ligase (AMP-forming) | H(+) + ATP + L-cysteine zwitterion + tRNA(Cys) <=> diphosphate(3-) + AMP + L-cysteinyl-tRNA(Cys) | intracellular | 6.1.1.16 | ABO_2135 or MetaCyc_GHRI_2183_MONOMER | -
MNXR48752_i: L-glutamate:tRNA(Glu) ligase (AMP-forming) | ATP + L-glutamate + tRNA(Glu) <=> diphosphate(3-) + AMP + L-glutamyl-tRNA(Glu) | intracellular | 6.1.1.17, 6.1.1.24 | ABO_1509 or MetaCyc_GHRI_346_MONOMER or MetaCyc_GHRI_1547_MONOMER | -
MNXR59559_i: Glu-tRNA(Gln):L-glutamine amido-ligase(ADP-forming) | H2O + ATP + L-glutamine zwitterion + L-glutamyl-tRNA(Glu) <=> 2 H(+) + ADP + L-glutamate + Gln-tRNA(Gln) + phosphate | intracellular | 6.3.5.7 | ABO_0507 or ABO_0527 or ABO_0528 or ABO_0529 or MetaCyc_GHRI_544_MONOMER or MetaCyc_GHRI_545_MONOMER or MetaCyc_GHRI_546_MONOMER | -
MNXR35885_i: L-Glutamine:tRNA(Gln) ligase (AMP-forming) | H(+) + diphosphate(3-) + AMP + Gln-tRNA(Gln) <=> ATP + L-glutamine zwitterion + tRNA(Gln) | intracellular | 6.1.1.18 | ABO_1207 or MetaCyc_GHRI_1234_MONOMER | -
MNXR36000_i: Asp-tRNA(Asn):L-glutamine amido-ligase (ADP-forming) | H2O + ATP + L-glutamine zwitterion + L-aspartyl-tRNA(Asn) <=> 2 H(+) + ADP + L-glutamate + Asn-tRNA(Asn) + phosphate | intracellular | 6.3.5.6 | ABO_0507 or ABO_0527 or ABO_0528 or ABO_0529 or MetaCyc_GHRI_545_MONOMER or MetaCyc_GHRI_546_MONOMER | -
MNXR48605_i: L-Asparagine:tRNA(Asn) ligase (AMP-forming) | H(+) + diphosphate(3-) + AMP + Asn-tRNA(Asn) <=> L-asparagine zwitterion + ATP + tRNA(Asn) | intracellular | 6.1.1.22 | - | -
MNXR48604_i: L-Aspartate:tRNAAsp ligase (AMP-forming) | ATP + L-aspartate(1-) + tRNA(Asn) <=> diphosphate(3-) + AMP + L-aspartyl-tRNA(Asn) | intracellular | 6.1.1.-, 6.1.1.23 | - | -
MNXR55086_i: L-Aspartate:tRNA(Asp) ligase (AMP-forming) | ATP + L-aspartate(1-) + tRNA(Asp) <=> diphosphate(3-) + AMP + L-aspartyl-tRNA(Asn) | intracellular | 6.1.1.12, 6.1.1.23 | ABO_0749 or MetaCyc_GHRI_767_MONOMER | -
MNXR48610_i: L-Isoleucine:tRNA(Ile) ligase (AMP-forming) | H(+) + diphosphate(3-) + AMP + L-isoleucyl-tRNA(Ile) <=> L-isoleucine zwitterion + ATP + tRNA(Ile) | intracellular | 6.1.1.5 | ABO_0459 or MetaCyc_GHRI_471_MONOMER | -
MNXR48609_i: L-Histidine:tRNA(His) ligase (AMP-forming) | H(+) + diphosphate(3-) + AMP + L-histidyl-tRNA(His) <=> L-histidine zwitterion + ATP + tRNA(His) | intracellular | 6.1.1.21 | ABO_1859 or MetaCyc_GHRI_1902_MONOMER | -
MNXR48614_i: L-Phenylalanine:tRNA(Ala) ligase (AMP-forming) | H(+) + diphosphate(3-) + AMP + L-phenylalanyl-tRNA(Phe) <=> ATP + tRNA(Phe) + L-phenylalanine | intracellular | 6.1.1.20 | ABO_1837 or ABO_1838 or MetaCyc_GHRI_1880_MONOMER or MetaCyc_GHRI_1881_MONOMER | -
MNXR48603_i: L-Arginine:tRNA(Arg) ligase (AMP-forming) | 2 H(+) + diphosphate(3-) + AMP + Arg-tRNA(Arg) <=> ATP + L-argininium(1+) + tRNA(Arg) | intracellular | 6.1.1.19 | ABO_2242 or MetaCyc_GHRI_2291_MONOMER | -
MNXR48608_i: glycine:tRNA(Gly) ligase (AMP-forming) | H(+) + diphosphate(3-) + AMP + glycyl-tRNA(Gly) <=> glycine + ATP + tRNA(Gly) | intracellular | 6.1.1.14 | ABO_0008 or ABO_0009 or MetaCyc_GHRI_8_MONOMER or MetaCyc_GHRI_9_MONOMER | -
MNXR48615_i: L-Serine:tRNA(Ser) ligase (AMP-forming) | H(+) + diphosphate(3-) + AMP + L-seryl-tRNA(Ser) <=> ATP + L-serine + tRNA(Ser) | intracellular | 6.1.1.11 | ABO_1294 or MetaCyc_GHRI_1325_MONOMER | -
MNXR60695_i: L-serine:tRNASec ligase (AMP-forming) | H(+) + ATP + L-serine + tRNA(Sec) <=> diphosphate(3-) + AMP + L-seryl-tRNA(Sec) | intracellular | 6.1.1.11 | ABO_1294 or MetaCyc_GHRI_1325_MONOMER | -
MNXR50045_i: L-Valine:tRNAVal ligase (AMP-forming) | H(+) + diphosphate(3-) + AMP + L-valyl-tRNA(Val) <=> L-valine zwitterion + ATP + tRNA(Val) | intracellular | 6.1.1.9 | ABO_0492 or MetaCyc_GHRI_507_MONOMER | -
MNXR39686_i: L-Alanine:tRNA(Ala) ligase (AMP-forming) | H(+) + diphosphate(3-) + AMP + Ala-tRNA(Ala) <=> ATP + L-alanine zwitterion + tRNA(Ala) | intracellular | 6.1.1.7 | ABO_1798 or MetaCyc_GHRI_1839_MONOMER | -
MNXR55679_i: L-Lysine:tRNALys ligase (AMP-forming) | H(+) + ATP + L-lysinium(1+) + MNXM95609 <=> diphosphate(3-) + AMP + L-lysyl-tRNA(Lys) | intracellular | 6.1.1.6 | ABO_1648 or ABO_2447 or MetaCyc_GHRI_1688_MONOMER or MetaCyc_GHRI_2497_MONOMER | -
MNXR48611_i: L-Leucine:tRNA(Leu) ligase (AMP-forming) | H(+) + diphosphate(3-) + AMP + Leu-tRNA(Leu) <=> L-leucine zwitterion + ATP + tRNA(Leu) | intracellular | 6.1.1.4 | ABO_1947 or MetaCyc_GHRI_1991_MONOMER | -
MNXR48616_i: L-Threonine:tRNA(Thr) ligase (AMP-forming) | H(+) + diphosphate(3-) + AMP + L-threonyl-tRNA(Thr) <=> L-threonine zwitterion + ATP + tRNA(Thr) | intracellular | 6.1.1.3 | ABO_2133 or MetaCyc_GHRI_2181_MONOMER | -
MNXR48617_i: L-Tryptophan -tRNA(Trp) ligase (AMP-forming) | H(+) + diphosphate(3-) + AMP + L-tryptophyl-tRNA(Trp) <=> ATP + tRNA(Trp) + L-tryptophan zwitterion | intracellular | 6.1.1.2 | ABO_1390 or MetaCyc_GHRI_1425_MONOMER | -
MNXR39679_i: L-Tyrosine:tRNA(Tyr) ligase (AMP-forming) | H(+) + diphosphate(3-) + AMP + L-tyrosyl-tRNA(Tyr) <=> ATP + L-tyrosine zwitterion + tRNA(Tyr) | intracellular | 6.1.1.1 | ABO_0366 or MetaCyc_GHRI_368_MONOMER | -
MNXR39691_i: L-proline:tRNA(Pro) ligase (AMP-forming) | H(+) + diphosphate(3-) + AMP + L-prolyl-tRNA(Pro) <=> L-proline + ATP + tRNA(Pro) | intracellular | 6.1.1.15 | ABO_0739 or MetaCyc_GHRI_757_MONOMER | -
MNXR59509_i: L-Glutamate:tRNA(Gln) ligase (AMP-forming) | H(+) + ATP + tRNA(Gln) + L-glutamate <=> diphosphate(3-) + AMP + L-glutamyl-tRNA(Glu) | intracellular | 6.1.1.24 | MetaCyc_GHRI_1547_MONOMER | -